A KEGG organism pathway
Organism: Escherichia coli O7:K1 IAI39 (ExPEC) (Prokaryotes > Bacteria > Enterobacteria > Escherichia)
The steps and any description are KEGG's general ones. This genome's genes are matched to them by orthology.

Reaction sequence 1 (genes listed for only part of it)
1) Palmitoyl-CoA => trans-Hexadec-2-enoyl-CoA. Palmitoyl-CoA + FAD <=> trans-Hexadec-2-enoyl-CoA + FADH2 (R01279, EC 1.3.99.-). Catalysed by acyl-CoA dehydrogenase: fadE (ECIAI39_0431).
2) trans-Hexadec-2-enoyl-CoA <=> (S)-3-Hydroxyhexadecanoyl-CoA. (S)-3-Hydroxyhexadecanoyl-CoA <=> trans-Hexadec-2-enoyl-CoA + H2O (R04738, EC 4.2.1.17). Catalysed by 3-hydroxyacyl-CoA dehydrogenase / enoyl-CoA hydratase / 3-hydroxybutyryl-CoA epimerase: yfcX (ECIAI39_2493); 3-hydroxyacyl-CoA dehydrogenase / enoyl-CoA hydratase / 3-hydroxybutyryl-CoA epimerase / enoyl-CoA isomerase: fadB (ECIAI39_3149).
3) (S)-3-Hydroxyhexadecanoyl-CoA <=> 3-Oxopalmitoyl-CoA. (S)-3-Hydroxyhexadecanoyl-CoA + NAD+ <=> 3-Oxopalmitoyl-CoA + NADH + H+ (R04737, EC 1.1.1.35). Catalysed by 3-hydroxyacyl-CoA dehydrogenase / enoyl-CoA hydratase / 3-hydroxybutyryl-CoA epimerase: yfcX; 3-hydroxyacyl-CoA dehydrogenase / enoyl-CoA hydratase / 3-hydroxybutyryl-CoA epimerase / enoyl-CoA isomerase: fadB.
4) 3-Oxopalmitoyl-CoA <=> Tetradecanoyl-CoA + Acetyl-CoA. Tetradecanoyl-CoA + Acetyl-CoA <=> CoA + 3-Oxopalmitoyl-CoA (R03991, EC 2.3.1.16). Catalysed by acetyl-CoA acyltransferase: yfcY (ECIAI39_2494), fadA (ECIAI39_3150).
5) Tetradecanoyl-CoA => trans-Tetradec-2-enoyl-CoA. Tetradecanoyl-CoA + FAD <=> trans-Tetradec-2-enoyl-CoA + FADH2 (R03990, EC 1.3.99.-). Catalysed by acyl-CoA dehydrogenase: fadE.
6) trans-Tetradec-2-enoyl-CoA <=> (S)-3-Hydroxytetradecanoyl-CoA. (S)-3-Hydroxytetradecanoyl-CoA <=> trans-Tetradec-2-enoyl-CoA + H2O (R04740, EC 4.2.1.17). Catalysed by 3-hydroxyacyl-CoA dehydrogenase / enoyl-CoA hydratase / 3-hydroxybutyryl-CoA epimerase: yfcX; 3-hydroxyacyl-CoA dehydrogenase / enoyl-CoA hydratase / 3-hydroxybutyryl-CoA epimerase / enoyl-CoA isomerase: fadB.
7) (S)-3-Hydroxytetradecanoyl-CoA <=> 3-Oxotetradecanoyl-CoA. (S)-3-Hydroxytetradecanoyl-CoA + NAD+ <=> 3-Oxotetradecanoyl-CoA + NADH (R04739, EC 1.1.1.35). Catalysed by 3-hydroxyacyl-CoA dehydrogenase / enoyl-CoA hydratase / 3-hydroxybutyryl-CoA epimerase: yfcX; 3-hydroxyacyl-CoA dehydrogenase / enoyl-CoA hydratase / 3-hydroxybutyryl-CoA epimerase / enoyl-CoA isomerase: fadB.
8) 3-Oxotetradecanoyl-CoA <=> Lauroyl-CoA + Acetyl-CoA. Lauroyl-CoA + Acetyl-CoA <=> CoA + 3-Oxotetradecanoyl-CoA (R03858, EC 2.3.1.16). Catalysed by acetyl-CoA acyltransferase: yfcY, fadA.
9) Lauroyl-CoA => 2-trans-Dodecenoyl-CoA. Lauroyl-CoA + FAD <=> 2-trans-Dodecenoyl-CoA + FADH2 (R03857, EC 1.3.99.-). Catalysed by acyl-CoA dehydrogenase: fadE.
10) 2-trans-Dodecenoyl-CoA <=> (S)-3-Hydroxydodecanoyl-CoA. (S)-3-Hydroxydodecanoyl-CoA <=> 2-trans-Dodecenoyl-CoA + H2O (R04170, EC 4.2.1.17). Catalysed by 3-hydroxyacyl-CoA dehydrogenase / enoyl-CoA hydratase / 3-hydroxybutyryl-CoA epimerase: yfcX; 3-hydroxyacyl-CoA dehydrogenase / enoyl-CoA hydratase / 3-hydroxybutyryl-CoA epimerase / enoyl-CoA isomerase: fadB.
11) (S)-3-Hydroxydodecanoyl-CoA <=> 3-Oxododecanoyl-CoA. (S)-3-Hydroxydodecanoyl-CoA + NAD+ <=> 3-Oxododecanoyl-CoA + NADH + H+ (R04741, EC 1.1.1.35). Catalysed by 3-hydroxyacyl-CoA dehydrogenase / enoyl-CoA hydratase / 3-hydroxybutyryl-CoA epimerase: yfcX; 3-hydroxyacyl-CoA dehydrogenase / enoyl-CoA hydratase / 3-hydroxybutyryl-CoA epimerase / enoyl-CoA isomerase: fadB.
12) 3-Oxododecanoyl-CoA <=> Decanoyl-CoA + Acetyl-CoA. Decanoyl-CoA + Acetyl-CoA <=> CoA + 3-Oxododecanoyl-CoA (R04742, EC 2.3.1.16). Catalysed by acetyl-CoA acyltransferase: yfcY, fadA.
13) Decanoyl-CoA => trans-Dec-2-enoyl-CoA. Decanoyl-CoA + FAD <=> trans-Dec-2-enoyl-CoA + FADH2 (R04754, EC 1.3.99.-). Catalysed by acyl-CoA dehydrogenase: fadE.
14) trans-Dec-2-enoyl-CoA <=> (S)-Hydroxydecanoyl-CoA. (S)-Hydroxydecanoyl-CoA <=> trans-Dec-2-enoyl-CoA + H2O (R04744, EC 4.2.1.17). Catalysed by 3-hydroxyacyl-CoA dehydrogenase / enoyl-CoA hydratase / 3-hydroxybutyryl-CoA epimerase: yfcX; 3-hydroxyacyl-CoA dehydrogenase / enoyl-CoA hydratase / 3-hydroxybutyryl-CoA epimerase / enoyl-CoA isomerase: fadB.
15) (S)-Hydroxydecanoyl-CoA <=> 3-Oxodecanoyl-CoA. Reaction R04743. No gene is listed for this step.
16) 3-Oxodecanoyl-CoA <=> Octanoyl-CoA + Acetyl-CoA. Octanoyl-CoA + Acetyl-CoA <=> CoA + 3-Oxodecanoyl-CoA (R03778, EC 2.3.1.16). Catalysed by acetyl-CoA acyltransferase: yfcY, fadA.
17) Octanoyl-CoA => trans-Oct-2-enoyl-CoA. Octanoyl-CoA + FAD <=> trans-Oct-2-enoyl-CoA + FADH2 (R03777, EC 1.3.99.-). Catalysed by acyl-CoA dehydrogenase: fadE.
18) trans-Oct-2-enoyl-CoA <=> (S)-3-Hydroxyoctanoyl-CoA. (S)-3-Hydroxyoctanoyl-CoA <=> trans-Oct-2-enoyl-CoA + H2O (R04746, EC 4.2.1.17). Catalysed by 3-hydroxyacyl-CoA dehydrogenase / enoyl-CoA hydratase / 3-hydroxybutyryl-CoA epimerase: yfcX; 3-hydroxyacyl-CoA dehydrogenase / enoyl-CoA hydratase / 3-hydroxybutyryl-CoA epimerase / enoyl-CoA isomerase: fadB.
19) (S)-3-Hydroxyoctanoyl-CoA <=> 3-Oxooctanoyl-CoA. (S)-3-Hydroxyoctanoyl-CoA + NAD+ <=> 3-Oxooctanoyl-CoA + NADH + H+ (R04745, EC 1.1.1.35). Catalysed by 3-hydroxyacyl-CoA dehydrogenase / enoyl-CoA hydratase / 3-hydroxybutyryl-CoA epimerase: yfcX; 3-hydroxyacyl-CoA dehydrogenase / enoyl-CoA hydratase / 3-hydroxybutyryl-CoA epimerase / enoyl-CoA isomerase: fadB.
20) 3-Oxooctanoyl-CoA <=> Hexanoyl-CoA + Acetyl-CoA. Hexanoyl-CoA + Acetyl-CoA <=> CoA + 3-Oxooctanoyl-CoA (R04747, EC 2.3.1.16). Catalysed by acetyl-CoA acyltransferase: yfcY, fadA.
21) Hexanoyl-CoA => trans-Hex-2-enoyl-CoA. Hexanoyl-CoA + FAD <=> trans-Hex-2-enoyl-CoA + FADH2 (R04751, EC 1.3.99.-). Catalysed by acyl-CoA dehydrogenase: fadE.
22) trans-Hex-2-enoyl-CoA <=> (S)-Hydroxyhexanoyl-CoA. (S)-Hydroxyhexanoyl-CoA <=> trans-Hex-2-enoyl-CoA + H2O (R04749, EC 4.2.1.17). Catalysed by 3-hydroxyacyl-CoA dehydrogenase / enoyl-CoA hydratase / 3-hydroxybutyryl-CoA epimerase: yfcX; 3-hydroxyacyl-CoA dehydrogenase / enoyl-CoA hydratase / 3-hydroxybutyryl-CoA epimerase / enoyl-CoA isomerase: fadB.
23) (S)-Hydroxyhexanoyl-CoA <=> 3-Oxohexanoyl-CoA. (S)-Hydroxyhexanoyl-CoA + NAD+ <=> 3-Oxohexanoyl-CoA + NADH + H+ (R04748, EC 1.1.1.35). Catalysed by 3-hydroxyacyl-CoA dehydrogenase / enoyl-CoA hydratase / 3-hydroxybutyryl-CoA epimerase: yfcX; 3-hydroxyacyl-CoA dehydrogenase / enoyl-CoA hydratase / 3-hydroxybutyryl-CoA epimerase / enoyl-CoA isomerase: fadB.
24) 3-Oxohexanoyl-CoA <=> Butanoyl-CoA + Acetyl-CoA. Acetyl-CoA + Butanoyl-CoA <=> CoA + 3-Oxohexanoyl-CoA (R01177, EC 2.3.1.16, 2.3.1.9). Catalysed by acetyl-CoA C-acetyltransferase: atoB (ECIAI39_2362), yqeF (ECIAI39_3264); acetyl-CoA acyltransferase: yfcY, fadA.
25) Butanoyl-CoA => Crotonoyl-CoA. Butanoyl-CoA + FAD <=> FADH2 + Crotonoyl-CoA (R01175, EC 1.3.99.-). Catalysed by acyl-CoA dehydrogenase: fadE.
26) Crotonoyl-CoA <=> (S)-3-Hydroxybutanoyl-CoA. (S)-3-Hydroxybutanoyl-CoA <=> Crotonoyl-CoA + H2O (R03026, EC 4.2.1.17). Catalysed by 3-hydroxyacyl-CoA dehydrogenase / enoyl-CoA hydratase / 3-hydroxybutyryl-CoA epimerase: yfcX; 3-hydroxyacyl-CoA dehydrogenase / enoyl-CoA hydratase / 3-hydroxybutyryl-CoA epimerase / enoyl-CoA isomerase: fadB.
27) (S)-3-Hydroxybutanoyl-CoA <=> Acetoacetyl-CoA. (S)-3-Hydroxybutanoyl-CoA + NAD+ <=> Acetoacetyl-CoA + NADH + H+ (R01975, EC 1.1.1.35). Catalysed by 3-hydroxyacyl-CoA dehydrogenase / enoyl-CoA hydratase / 3-hydroxybutyryl-CoA epimerase: yfcX; 3-hydroxyacyl-CoA dehydrogenase / enoyl-CoA hydratase / 3-hydroxybutyryl-CoA epimerase / enoyl-CoA isomerase: fadB.
28) Acetoacetyl-CoA <=> Acetyl-CoA. 2 Acetyl-CoA <=> CoA + Acetoacetyl-CoA (R00238, EC 2.3.1.16, 2.3.1.9). Catalysed by acetyl-CoA C-acetyltransferase: atoB, yqeF; acetyl-CoA acyltransferase: yfcY, fadA.

Further reactions
  Hexadecanoic acid <=> Palmitoyl-CoA. ATP + Hexadecanoic acid + CoA <=> AMP + Palmitoyl-CoA + Diphosphate (R01280, EC 6.2.1.3). Catalysed by long-chain-fatty-acid---CoA ligase: fadD (ECIAI39_1248).
  (S)-3-Hydroxybutanoyl-CoA <=> (R)-3-Hydroxybutanoyl-CoA (R03276, EC 5.1.2.3). Catalysed by 3-hydroxyacyl-CoA dehydrogenase / enoyl-CoA hydratase / 3-hydroxybutyryl-CoA epimerase: yfcX; 3-hydroxyacyl-CoA dehydrogenase / enoyl-CoA hydratase / 3-hydroxybutyryl-CoA epimerase / enoyl-CoA isomerase: fadB.
  Acyl-carrier protein + Long-chain fatty acid <=> Long-chain acyl-[acyl-carrier protein]. ATP + Long-chain fatty acid + Acyl-carrier protein <=> AMP + Diphosphate + Long-chain acyl-[acyl-carrier protein] (R01406, EC 6.2.1.20). Catalysed by acyl-[acyl-carrier-protein]-phospholipid O-acyltransferase / long-chain-fatty-acid--[acyl-carrier-protein] ligase: aas (ECIAI39_3256).
  cis,cis-3,6-Dodecadienoyl-CoA <=> trans,cis-Lauro-2,6-dienoyl-CoA (R04756, EC 5.3.3.8). Catalysed by 3-hydroxyacyl-CoA dehydrogenase / enoyl-CoA hydratase / 3-hydroxybutyryl-CoA epimerase / enoyl-CoA isomerase: fadB.
  Primary alcohol <=> Aldehyde. Primary alcohol + NAD+ <=> Aldehyde + NADH + H+ (R00623, EC 1.1.1.1). Catalysed by S-(hydroxymethyl)glutathione dehydrogenase / alcohol dehydrogenase: frmA (ECIAI39_0322); acetaldehyde dehydrogenase / alcohol dehydrogenase: adhE (ECIAI39_1575); alcohol dehydrogenase, propanol-preferring: adhP (ECIAI39_1742); alcohol dehydrogenase: yiaY (ECIAI39_4107).
  Oxidized rubredoxin => Reduced rubredoxin. 2 Reduced rubredoxin + NAD+ + H+ <=> 2 Oxidized rubredoxin + NADH (R02000, EC 1.18.1.3). Catalysed by 3-phenylpropionate/trans-cinnamate dioxygenase ferredoxin reductase component: hcaD (ECIAI39_2743).

The pathway described above: Fatty acid degradation - Escherichia coli O7:K1 IAI39 (ExPEC)
KEGG pathway ect00071
Class: Metabolism > Lipid metabolism

Modules complete in this genome
  beta-Oxidation, acyl-CoA synthesis (M00086)
  beta-Oxidation (M00087)
